Porphyrin and chlorophyll metabolism in Lactiplantibacillus plantarum
Subsystem of Lactobacillus plantarum 90sk (Tjmoutinho/Lactobacillus), a genome-scale metabolic model of Lactiplantibacillus plantarum. It holds 17 reactions and 4 genes.
The model file names no subsystems; reactions are grouped by the subsystem or pathway that their identifiers have in BiGG, VMH, KEGG or MetaCyc, so a group may be only a fragment of its pathway.

1. L-Glutamate:tRNA(Glu) ligase (AMP-forming) (rxn06937_c), EC 6.1.1.17, 6.1.1.24
   ATP + L-Glutamate + tRNA-Glu => PPi + AMP + H+ + L-Glutamyl-tRNA-Glu  (cytosol)
   Genes: 1590__SBML_DOTKSBML_DOT__peg_._2478

2. precorrin-8X methylmutase (rxn04052_c), EC 5.4.1.2, 5.4.99.60
   2 H+ + Cobalt-precorrin 8 <=> Cobyrinate  (cytosol)
   Genes: 1590__SBML_DOTKSBML_DOT__peg_._3277

3. Precorrin 8X 11,12-methylmutase (rxn03512_c), EC 5.4.1.2, 5.4.99.61
   3 H+ + Precorrin 8 <=> Hydrogenobyrinate  (cytosol)
   Genes: 1590__SBML_DOTKSBML_DOT__peg_._3277

4. protoheme ferro-lyase (protoporphyrin-forming) (rxn00224_c), EC 4.99.1.1
   Protoporphyrin + Fe2+ <=> Heme + 2 H+  (cytosol)
   Genes: 1590__SBML_DOTKSBML_DOT__peg_._3207

5. Protoporphyrinogen-IX:oxygen oxidoreductase (rxn02304_c), EC 1.3.3.4
   6 H2O + 2 Protoporphyrin => 3 O2 + 2 ProtoporphyrinogenIX  (cytosol)

6. Coproporphyrinogen:oxygen oxidoreductase(decarboxylating) (rxn02303_c), EC 1.3.3.3
   2 H2O + 2 CO2 + ProtoporphyrinogenIX => O2 + 2 H+ + CoproporphyrinogenIII  (cytosol)

7. Uroporphyrinogen-III carboxy-lyase (rxn02288_c), EC 4.1.1.37
   4 CO2 + CoproporphyrinogenIII => 4 H+ + UroporphyrinogenIII  (cytosol)

8. S-Adenosyl-L-methionine:uroporphyrin-III C-methyltransferase (rxn02287_c), EC 2.1.1.107
   2 S-Adenosyl-L-methionine + UroporphyrinogenIII => 2 S-Adenosyl-homocysteine + H+ + Precorrin 2  (cytosol)

9. S-Adenosyl-L-methionine:uroporphyrin-III C-methyltransferase (rxn02774_c), EC 1.3.1.76
   NAD + Precorrin 2 => NADH + 2 H+ + Sirohydrochlorin  (cytosol)

10. S-Adenosyl-L-methionine:uroporphyrin-III C-methyltransferase (rxn02056_c), EC 4.99.1.4
   Sirohydrochlorin + Fe2+ => 2 H+ + Siroheme  (cytosol)

11. Nicotinate-nucleotide:dimethylbenzimidazole phospho-D-ribosyltransferase (rxn02897_c), EC 2.4.2.21
   Nicotinate ribonucleotide + Dimethylbenzimidazole => H+ + Niacin + alpha-Ribazole 5'-phosphate  (cytosol)

12. alpha-ribazole 5-phosphate phosphatase (rxn03150_c), EC 3.1.3.73
   H2O + alpha-Ribazole 5'-phosphate => Phosphate + alpha-Ribazole  (cytosol)

13. Adenosylcobalamin 5'-phosphate synthase (rxn03538_c), EC 2.7.8.26
   alpha-Ribazole + Adenosylcobinamide-GDP => H+ + GMP + Calomide  (cytosol)

14. ATP:cobinamide Cobeta-adenosyltransferase (rxn05029_c), EC 2.5.1.17
   ATP + H+ + Cobinamide => Triphosphate + Adenosyl cobinamide  (cytosol)

15. Adenosyl cobinamide kinase (rxn03536_c), EC 2.7.1.156
   ATP + Adenosyl cobinamide <=> ADP + H+ + Adenosyl cobinamide phosphate  (cytosol)
   Genes: 1590__SBML_DOTKSBML_DOT__peg_._1705

16. rxn04413 (rxn04413_c), EC 2.7.1.156
   GTP + Adenosyl cobinamide <=> GDP + H+ + Adenosyl cobinamide phosphate  (cytosol)
   Genes: 1590__SBML_DOTKSBML_DOT__peg_._1705

17. Adenosyl cobinamide phosphate guanyltransferase (rxn03537_c), EC 2.7.7.62
   GTP + Adenosyl cobinamide phosphate => PPi + H+ + Adenosylcobinamide-GDP  (cytosol)